Organism: actinobacillus succinogenes 130Z
Category: Metabolite Pathway / Metabolic
Propagated by homology from SMP0641489

## Summary
Phospholipids are membrane components in E. coli. The major phospholipids of E. coli are phosphatidylethanolamine, phosphatidylglycerol, and cardiolipin. All phospholipids contain sn-glycerol-3-phosphate esterified with fatty acids at the sn-1 and sn-2 positions. The reaction starts from a glycerone phosphate (dihydroxyacetone phosphate) produced in glycolysis. The glycerone phosphate is transformed into an sn-glycerol 3-phosphate (glycerol 3 phosphate) by NADPH-driven glycerol-3-phosphate dehydrogenase. sn-Glycerol 3-phosphate is transformed to a 1-acyl-sn-glycerol 3-phosphate (lysophosphatidic acid). This can be achieved by an sn-glycerol-3-phosphate acyltransferase that interacts either with a long-chain acyl-CoA or with an acyl-[acp]. The 1-acyl-sn-glycerol 3-phosphate is transformed into a 1,2-diacyl-sn-glycerol 3-phosphate (phosphatidic acid) through a 1-acylglycerol-3-phosphate O-acyltransferase. This compound is then converted into a CPD-diacylglycerol through a CTP phosphatidate cytididyltransferase. CPD-diacylglycerol can be transformed either into an L-1-phosphatidylserine or an L-1-phosphatidylglycerol-phosphate through a phosphatidylserine synthase or a phosphatidylglycerophosphate synthase, respectively. The L-1-phosphatidylserine transforms into L-1-phosphatidylethanolamine through a phosphatidylserine decarboxylase. On the other hand, L-1-phosphatidylglycerol-phosphate gets transformed into an L-1-phosphatidyl-glycerol through a phosphatidylglycerophosphatase. These 2 products combine to produce a cardiolipin and an ethanolamine. The L-1 phosphatidyl-glycerol can also interact with cardiolipin synthase resulting in a glycerol and a cardiolipin.

Pathway: Cardiolipin Biosynthesis CL(16:1(9Z)/17:0cycw7/17:0cycw7/14:0) (SMP0672284)